# Microbial metabolism in diverse environments - Pandoraea oxalativorans (part 2 of 3)
KEGG pathway pox01120
Organism: Pandoraea oxalativorans (Prokaryotes > Bacteria > Betaproteobacteria > Pandoraea)
The steps and any description are KEGG's general ones. This genome's genes are matched to them by orthology.

## Further reactions
- Glutaryl-CoA <=> Crotonoyl-CoA. Glutaryl-CoA + Electron-transferring flavoprotein <=> Crotonoyl-CoA + Reduced electron-transferring flavoprotein + CO2 (R02488, EC 1.3.8.6). Catalysed by glutaryl-CoA dehydrogenase: MB84_22675.
- Delta1-Piperideine-2-carboxylate <=> L-Pipecolate. L-Pipecolate + NADP+ <=> Delta1-Piperideine-2-carboxylate + NADPH + H+ (R02203, EC 1.5.1.1). Catalysed by 1-piperideine-2-carboxylate/1-pyrroline-2-carboxylate reductase [NAD(P)H]: MB84_04495.
- L-2-Aminoadipate 6-semialdehyde <=> L-2-Aminoadipate (R13037). Catalysed by L-aminoadipate-semialdehyde dehydrogenase: MB84_07760.
- p-Tolualdehyde <=> Toluate. p-Tolualdehyde + NADP+ + H2O <=> Toluate + NADPH + H+ (R05289, EC 1.2.1.28). Catalysed by benzaldehyde dehydrogenase (NAD): MB84_05680.
- 2-Methylbenzaldehyde <=> o-Toluate. 2-Methylbenzaldehyde + NADP+ + H2O <=> o-Toluate + NADPH + H+ (R05663, EC 1.2.1.28). Catalysed by benzaldehyde dehydrogenase (NAD): MB84_05680.
- 3-Methylbenzaldehyde <=> m-Methylbenzoate. 3-Methylbenzaldehyde + NADP+ + H2O <=> m-Methylbenzoate + NADPH + H+ (R05664, EC 1.2.1.28). Catalysed by benzaldehyde dehydrogenase (NAD): MB84_05680.
- Acetyl phosphate <=> Acetyl-CoA. Acetyl-CoA + Orthophosphate <=> CoA + Acetyl phosphate (R00230, EC 2.3.1.8). Catalysed by phosphate acetyltransferase: MB84_08460.
- Acetate <=> Acetyl-CoA. ATP + Acetate + CoA <=> AMP + Diphosphate + Acetyl-CoA (R00235, EC 6.2.1.1). Catalysed by acetyl-CoA synthetase: MB84_09360, MB84_11965, MB84_19035, MB84_19680.
- 10-Formyltetrahydrofolate <=> 5,10-Methenyltetrahydrofolate. 5,10-Methenyltetrahydrofolate + H2O <=> 10-Formyltetrahydrofolate + H+ (R01655, EC 3.5.4.9). Catalysed by methylenetetrahydrofolate dehydrogenase (NADP+) / methenyltetrahydrofolate cyclohydrolase: MB84_14235.
- 5,10-Methenyltetrahydrofolate <=> 5,10-Methylenetetrahydrofolate. 5,10-Methylenetetrahydrofolate + NADP+ <=> 5,10-Methenyltetrahydrofolate + NADPH (R01220, EC 1.5.1.5). Catalysed by methylenetetrahydrofolate dehydrogenase (NADP+) / methenyltetrahydrofolate cyclohydrolase: MB84_14235.
- 5,10-Methylenetetrahydrofolate <=> 5-Methyltetrahydrofolate. 5-Methyltetrahydrofolate + NAD+ <=> 5,10-Methylenetetrahydrofolate + NADH + H+ (R07168, EC 1.5.1.54). Catalysed by methylenetetrahydrofolate reductase (NADH): MB84_05845.
- E-Phenylitaconyl-CoA <=> (2S)-[(R)-Hydroxy(phenyl)methyl]succinyl-CoA. E-Phenylitaconyl-CoA + H2O <=> (2S)-[(R)-Hydroxy(phenyl)methyl]succinyl-CoA (R05599, EC 4.2.1.180). Catalysed by (E)-benzylidenesuccinyl-CoA hydratase: MB84_16750.
- Naphthalene <=> cis-1,2-Dihydronaphthalene-1,2-diol. Naphthalene + Oxygen + NADH + H+ <=> cis-1,2-Dihydronaphthalene-1,2-diol + NAD+ (R02968, EC 1.14.12.12). Catalysed by naphthalene 1,2-dioxygenase ferredoxin component: MB84_24080; naphthalene 1,2-dioxygenase ferredoxin reductase component: MB84_24095.
- (2R)-3-Sulfolactate <=> 3-Sulfopyruvate. (2R)-3-Sulfolactate + NAD+ <=> 3-Sulfopyruvate + NADH + H+ (R07136, EC 1.1.1.37). Catalysed by malate dehydrogenase: MB84_13710.
- L-Aspartate <=> 4-Phospho-L-aspartate. ATP + L-Aspartate <=> ADP + 4-Phospho-L-aspartate (R00480, EC 2.7.2.4). Catalysed by aspartate kinase: MB84_13950.
- 4-Phospho-L-aspartate <=> L-Aspartate 4-semialdehyde. L-Aspartate 4-semialdehyde + Orthophosphate + NADP+ <=> 4-Phospho-L-aspartate + NADPH + H+ (R02291, EC 1.2.1.11). Catalysed by aspartate-semialdehyde dehydrogenase: MB84_13770.
- 3,4-Dihydroxyphenylacetate <=> 2-Hydroxy-5-carboxymethylmuconate semialdehyde. 3,4-Dihydroxyphenylacetate + Oxygen <=> 2-Hydroxy-5-carboxymethylmuconate semialdehyde (R03303, EC 1.13.11.15). Catalysed by 3,4-dihydroxyphenylacetate 2,3-dioxygenase: MB84_03030.
- 2,3-Dihydroxy-p-cumate <=> 2-Hydroxy-3-carboxy-6-oxo-7-methylocta-2,4-dienoate. 2,3-Dihydroxy-p-cumate + Oxygen <=> 2-Hydroxy-3-carboxy-6-oxo-7-methylocta-2,4-dienoate (R05248, EC 1.13.11.-). Catalysed by 2,3-dihydroxy-p-cumate/2,3-dihydroxybenzoate 3,4-dioxygenase: MB84_07825.
- 2-Hydroxy-3-carboxy-6-oxo-7-methylocta-2,4-dienoate <=> 2-Hydroxy-6-oxo-7-methylocta-2,4-dienoate. 2-Hydroxy-3-carboxy-6-oxo-7-methylocta-2,4-dienoate <=> 2-Hydroxy-6-oxo-7-methylocta-2,4-dienoate + CO2 (R05377, EC 4.1.1.-). Catalysed by HCOMODA/2-hydroxy-3-carboxy-muconic semialdehyde decarboxylase: MB84_07830.
- 2-Dehydro-3-deoxy-D-gluconate <=> 2-Dehydro-3-deoxy-6-phospho-D-gluconate. ATP + 2-Dehydro-3-deoxy-D-gluconate <=> ADP + 2-Dehydro-3-deoxy-6-phospho-D-gluconate (R01541, EC 2.7.1.45). Catalysed by 2-dehydro-3-deoxygluconokinase: MB84_18775.
- 3-Oxopropanoate <=> Acetyl-CoA. 3-Oxopropanoate + CoA + NAD+ <=> Acetyl-CoA + CO2 + NADH + H+ (R00705, EC 1.2.1.18, 1.2.1.27). Catalysed by malonate-semialdehyde dehydrogenase (acetylating) / methylmalonate-semialdehyde dehydrogenase: MB84_00560, MB84_04355, MB84_06020.
- 3-Oxopropanoate <=> Acetyl-CoA. 3-Oxopropanoate + CoA + NADP+ <=> Acetyl-CoA + CO2 + NADPH + H+ (R00706, EC 1.2.1.18). Catalysed by malonate-semialdehyde dehydrogenase (acetylating) / methylmalonate-semialdehyde dehydrogenase: MB84_00560, MB84_04355, MB84_06020.
- (S)-Malate <=> Pyruvate + CO2. (S)-Malate + NADP+ <=> Pyruvate + CO2 + NADPH + H+ (R00216, EC 1.1.1.40). Catalysed by malate dehydrogenase (oxaloacetate-decarboxylating)(NADP+): MB84_01285, MB84_03330, MB84_23835.
- 2-Oxo-2,3-dihydrofuran-5-acetate <=> 3-Oxoadipate. 2-Oxo-2,3-dihydrofuran-5-acetate + H2O <=> 3-Oxoadipate (R02991, EC 3.1.1.24). Catalysed by 3-oxoadipate enol-lactonase: MB84_06770, MB84_09855.
- Benzaldehyde <=> Benzoate. Benzaldehyde + NAD+ + H2O <=> Benzoate + NADH + H+ (R01419, EC 1.2.1.28). Catalysed by benzaldehyde dehydrogenase (NAD): MB84_05680.
- Phthalate <=> cis-4,5-Dihydroxycyclohexa-1(6),2-diene-1,2-dicarboxylate. Phthalate + Oxygen + NADH + H+ <=> cis-4,5-Dihydroxycyclohexa-1(6),2-diene-1,2-dicarboxylate + NAD+ (R03630, EC 1.14.12.7). Catalysed by phthalate 4,5-dioxygenase: MB84_08085.
- Thiosulfate <=> Sulfate. Thiosulfate + 5 H2O + 8 Ferricytochrome c <=> 2 Sulfate + 8 Ferrocytochrome c + 10 H+ (R10151). Catalysed by L-cysteine S-thiosulfotransferase: MB84_03595; L-cysteine S-thiosulfotransferase: MB84_03590; S-sulfosulfanyl-L-cysteine sulfohydrolase: MB84_03580; sulfane dehydrogenase subunit SoxC: MB84_03620; sulfur-oxidizing protein SoxY: MB84_03605; sulfur-oxidizing protein SoxZ: MB84_03600; S-disulfanyl-L-cysteine oxidoreductase SoxD: MB84_03615.
- Hydrogen sulfide <=> Sulfur. Hydrogen sulfide + 2 Ferricytochrome c <=> Sulfur + 2 Ferrocytochrome c + 2 H+ (R09499, EC 1.8.2.3). Catalysed by sulfide dehydrogenase [flavocytochrome c] flavoprotein chain: MB84_03635.
- Acetaldehyde <=> Acetate. Acetaldehyde + NAD+ + H2O <=> Acetate + NADH + H+ (R00710, EC 1.2.1.3). Catalysed by aldehyde dehydrogenase (NAD+): MB84_11100, MB84_15770, MB84_21890.
- Acetaldehyde <=> Acetate. Acetaldehyde + NADP+ + H2O <=> Acetate + NADPH + H+ (R00711, EC 1.2.1.-). Catalysed by aldehyde dehydrogenase: MB84_02215.
- Glycolate <=> Glyoxylate. Glycolate + NADP+ <=> Glyoxylate + NADPH + H+ (R00465, EC 1.1.1.79). Catalysed by glyoxylate/hydroxypyruvate/2-ketogluconate reductase: MB84_00240, MB84_09010; glyoxylate/hydroxypyruvate reductase: MB84_06540, MB84_07935.
- Glycolate <=> Glyoxylate. Glycolate + Oxygen <=> Glyoxylate + Hydrogen peroxide (R00475, EC 1.1.3.15). Catalysed by glycolate dehydrogenase FAD-linked subunit: MB84_00285, MB84_24520; glycolate dehydrogenase FAD-binding subunit: MB84_00290, MB84_24530; glycolate dehydrogenase iron-sulfur subunit: MB84_00295.
- Glycolate <=> Glyoxylate. Glycolate + Acceptor <=> Glyoxylate + Reduced acceptor (R00476, EC 1.1.99.14). Catalysed by glycolate dehydrogenase FAD-linked subunit: MB84_00285, MB84_24520; glycolate dehydrogenase FAD-binding subunit: MB84_00290, MB84_24530; glycolate dehydrogenase iron-sulfur subunit: MB84_00295.
- Succinate + 2-Hydroxy-2,4-pentadienoate <=> 2-Hydroxy-6-oxonona-2,4-diene-1,9-dioate. 2-Hydroxy-2,4-pentadienoate + Succinate <=> 2-Hydroxy-6-oxonona-2,4-diene-1,9-dioate + H2O (R02603, EC 3.7.1.14). Catalysed by 2-hydroxy-6-oxonona-2,4-dienedioate hydrolase: MB84_08015.
- Succinate <=> Succinyl-CoA. Succinyl-CoA + Acetate <=> Acetyl-CoA + Succinate (R10343, EC 2.8.3.18). Catalysed by succinyl-CoA:acetate CoA-transferase: MB84_20585.
- Fumarate + Acetoacetate <=> 4-Fumarylacetoacetate. Acetoacetate + Fumarate <=> 4-Fumarylacetoacetate + H2O (R01364, EC 3.7.1.2). Catalysed by fumarylacetoacetase: MB84_18030; fumarylacetoacetate (FAA) hydrolase: MB84_06785.
- (S)-Malate <=> Glyoxylate. (S)-Malate + CoA <=> Acetyl-CoA + H2O + Glyoxylate (R00472, EC 2.3.3.9). Catalysed by malate synthase: MB84_04900, MB84_15270.
- Pyruvate <=> Phosphoenolpyruvate. ATP + Pyruvate <=> ADP + Phosphoenolpyruvate (R00200, EC 2.7.1.40). Catalysed by pyruvate kinase: MB84_22865.
- Phosphoenolpyruvate <=> 3-Phosphonopyruvate (R00661, EC 5.4.2.9). Catalysed by phosphoenolpyruvate phosphomutase: MB84_11760.
- 3-Phosphonopyruvate <=> Phosphonoacetaldehyde. 3-Phosphonopyruvate <=> Phosphonoacetaldehyde + CO2 (R04053, EC 4.1.1.82). Catalysed by phosphonopyruvate decarboxylase: MB84_11755.
- Phosphonoacetaldehyde <=> Phosphonoacetate. Phosphonoacetaldehyde + NAD+ + H2O <=> Phosphonoacetate + NADH + H+ (R04251, EC 1.2.1.-). Catalysed by phosphonoacetaldehyde dehydrogenase: MB84_07610.
- Phosphonoacetate <=> Acetate. Phosphonoacetate + H2O <=> Acetate + Orthophosphate (R00318, EC 3.11.1.2). Catalysed by phosphonoacetate hydrolase: MB84_07605.
- Pyruvate <=> Acetyl-CoA. Pyruvate + CoA + NAD+ <=> Acetyl-CoA + CO2 + NADH + H+ (R00209, EC 1.2.1.104). Catalysed by pyruvate dehydrogenase E1 component: MB84_00615, MB84_14250; dihydrolipoyl dehydrogenase: MB84_14265, MB84_18975; pyruvate dehydrogenase E2 component (dihydrolipoyllysine-residue acetyltransferase): MB84_14255.
- Pyruvate + Succinate semialdehyde <=> 2,4-Dihydroxyhept-2-enedioate. Succinate semialdehyde + Pyruvate <=> 2,4-Dihydroxyhept-2-enedioate (R01647, EC 4.1.2.52). Catalysed by 4-hydroxy-2-oxoheptanedioate aldolase: MB84_03040.
- Succinate semialdehyde <=> Succinate. Succinate semialdehyde + NAD+ + H2O <=> Succinate + NADH + H+ (R00713, EC 1.2.1.16). Catalysed by succinate-semialdehyde dehydrogenase / glutarate-semialdehyde dehydrogenase: gabD, MB84_11465, MB84_16985.
- Succinate semialdehyde <=> Succinate. Succinate semialdehyde + NADP+ + H2O <=> Succinate + NADPH + H+ (R00714, EC 1.2.1.16, 1.2.1.79). Catalysed by succinate-semialdehyde dehydrogenase / glutarate-semialdehyde dehydrogenase: gabD, MB84_11465, MB84_16985.
- (S)-3-Hydroxybutanoyl-CoA <=> Acetoacetyl-CoA. (S)-3-Hydroxybutanoyl-CoA + NADP+ <=> Acetoacetyl-CoA + NADPH + H+ (R01976, EC 1.1.1.157). Catalysed by 3-hydroxybutyryl-CoA dehydrogenase: MB84_06480, MB84_13640.
- 2-Hydroxymuconate semialdehyde <=> 3-Carboxy-2-hydroxymuconate semialdehyde. 2-Hydroxymuconate semialdehyde + CO2 <=> 3-Carboxy-2-hydroxymuconate semialdehyde (R02763, EC 4.1.1.-). Catalysed by HCOMODA/2-hydroxy-3-carboxy-muconic semialdehyde decarboxylase: MB84_07830.
- Oxaloacetate <=> Phosphoenolpyruvate. GTP + Oxaloacetate <=> GDP + Phosphoenolpyruvate + CO2 (R00431, EC 4.1.1.32). Catalysed by phosphoenolpyruvate carboxykinase (GTP): MB84_05165.
- Oxaloacetate <=> Phosphoenolpyruvate. ITP + Oxaloacetate <=> IDP + Phosphoenolpyruvate + CO2 (R00726, EC 4.1.1.32). Catalysed by phosphoenolpyruvate carboxykinase (GTP): MB84_05165.
- Adipyl-CoA <=> 5-Carboxy-2-pentenoyl-CoA. Adipyl-CoA + FAD <=> 5-Carboxy-2-pentenoyl-CoA + FADH2 (R06943, EC 1.3.99.-). Catalysed by acyl-CoA dehydrogenase: MB84_23330.
- L-Glutamate <=> L-Glutamine. 2 L-Glutamate + NADP+ <=> L-Glutamine + 2-Oxoglutarate + NADPH + H+ (R00114, EC 1.4.1.13). Catalysed by glutamate synthase (NADPH) large chain: MB84_02645; glutamate synthase (NADPH) small chain: gltD.
- L-Glutamate <=> 2-Oxoglutarate. L-Glutamate + NAD+ + H2O <=> 2-Oxoglutarate + Ammonia + NADH + H+ (R00243, EC 1.4.1.3). Catalysed by glutamate dehydrogenase (NAD(P)+): MB84_08875.
- 2-Oxoglutarate <=> Succinyl-CoA. 2-Oxoglutarate + CoA + NAD+ <=> Succinyl-CoA + CO2 + NADH + H+ (R08549, EC 1.2.1.105). Catalysed by 2-oxoglutarate dehydrogenase E1 component: MB84_18985; dihydrolipoyl dehydrogenase: MB84_14265, MB84_18975; 2-oxoglutarate dehydrogenase E2 component (dihydrolipoamide succinyltransferase): MB84_18980.
- L-Glutamate <=> L-Glutamyl-tRNA(Glu). tRNA(Glu) + L-Glutamate + ATP <=> L-Glutamyl-tRNA(Glu) + Diphosphate + AMP (R05578, EC 6.1.1.17). Catalysed by glutamyl-tRNA synthetase: MB84_13890.
- L-Glutamyl-tRNA(Glu) <=> (S)-4-Amino-5-oxopentanoate. L-Glutamyl-tRNA(Glu) + NADPH + H+ <=> (S)-4-Amino-5-oxopentanoate + tRNA(Glu) + NADP+ (R04109, EC 1.2.1.70). Catalysed by glutamyl-tRNA reductase: MB84_02010.
- (S)-4-Amino-5-oxopentanoate <=> 5-Aminolevulinate. 5-Aminolevulinate <=> (S)-4-Amino-5-oxopentanoate (R02272, EC 5.4.3.8). Catalysed by glutamate-1-semialdehyde 2,1-aminomutase: MB84_10250.
- 5-Aminolevulinate <=> Porphobilinogen. 2 5-Aminolevulinate <=> Porphobilinogen + 2 H2O (R00036, EC 4.2.1.24). Catalysed by porphobilinogen synthase: MB84_02760.
- Porphobilinogen <=> Hydroxymethylbilane. 4 Porphobilinogen + H2O <=> Hydroxymethylbilane + 4 Ammonia (R00084, EC 2.5.1.61). Catalysed by hydroxymethylbilane synthase: MB84_11055.
- Uroporphyrinogen III <=> Precorrin 2. 2 S-Adenosyl-L-methionine + Uroporphyrinogen III <=> 2 S-Adenosyl-L-homocysteine + Precorrin 2 (R03194, EC 2.1.1.107). Catalysed by uroporphyrin-III C-methyltransferase: MB84_10620.
- Isocitrate <=> Glyoxylate. Isocitrate <=> Succinate + Glyoxylate (R00479, EC 4.1.3.1). Catalysed by isocitrate/methylisocitrate lyase: MB84_15255.
- 3-Phospho-D-glycerate <=> 3-Phosphonooxypyruvate. 3-Phospho-D-glycerate + NAD+ <=> 3-Phosphonooxypyruvate + NADH + H+ (R01513, EC 1.1.1.95). Catalysed by D-3-phosphoglycerate dehydrogenase / 2-oxoglutarate reductase: MB84_05160.
- Glycerone phosphate <=> Methylglyoxal. Glycerone phosphate <=> Methylglyoxal + Orthophosphate (R01016, EC 4.2.3.3). Catalysed by methylglyoxal synthase: MB84_23505.
- D-Ribose 5-phosphate <=> 5-Phospho-alpha-D-ribose 1-diphosphate. ATP + D-Ribose 5-phosphate <=> AMP + 5-Phospho-alpha-D-ribose 1-diphosphate (R01049, EC 2.7.6.1). Catalysed by ribose-phosphate pyrophosphokinase: MB84_07360.
- N6-Hydroxy-L-lysine <=> N6-Acetyl-N6-hydroxy-L-lysine. Acetyl-CoA + N6-Hydroxy-L-lysine <=> CoA + N6-Acetyl-N6-hydroxy-L-lysine (R03168, EC 2.3.1.102). Catalysed by acetyl CoA:N6-hydroxylysine acetyl transferase: MB84_20030.
- D-Lysine <=> 6-Amino-2-oxohexanoate. D-Lysine + 2-Oxo acid <=> 6-Amino-2-oxohexanoate + D-Amino acid (R02851, EC 2.6.1.21). Catalysed by D-alanine transaminase: MB84_06925.
- Delta1-Piperideine-2-carboxylate <=> L-Pipecolate. L-Pipecolate + NAD+ <=> Delta1-Piperideine-2-carboxylate + NADH + H+ (R02201, EC 1.5.1.1). Catalysed by 1-piperideine-2-carboxylate/1-pyrroline-2-carboxylate reductase [NAD(P)H]: MB84_04495.
- L-Serine <=> O-Acetyl-L-serine. L-Serine + Acetyl-CoA <=> O-Acetyl-L-serine + CoA (R00586, EC 2.3.1.30). Catalysed by serine O-acetyltransferase: MB84_13905, MB84_17120.
- L-Serine <=> 5,10-Methylenetetrahydromethanopterin. L-Serine + 5,6,7,8-Tetrahydromethanopterin <=> 5,10-Methylenetetrahydromethanopterin + Glycine + H2O (R09099, EC 2.1.2.1). Catalysed by glycine hydroxymethyltransferase: glyA.
- 2-Phospho-D-glycerate <=> 3-Phospho-D-glycerate (R01518, EC 5.4.2.11). Catalysed by 2,3-bisphosphoglycerate-dependent phosphoglycerate mutase: gpmA (MB84_07085); 2,3-bisphosphoglycerate-dependent phosphoglycerate mutase: MB84_08980.
- alpha-D-Glucose 6-phosphate <=> beta-D-Fructose 6-phosphate (R02740, EC 5.3.1.9). Catalysed by glucose-6-phosphate isomerase: MB84_18395.
- Homogentisate <=> 4-Maleylacetoacetate. Homogentisate + Oxygen <=> 4-Maleylacetoacetate (R02519, EC 1.13.11.5). Catalysed by homogentisate 1,2-dioxygenase: MB84_18035.
- 4-Maleylacetoacetate <=> 4-Fumarylacetoacetate (R03181, EC 5.2.1.2). Catalysed by maleylacetoacetate isomerase: MB84_07890.
- 2,5-Dihydroxybenzoate <=> Maleylpyruvate. 2,5-Dihydroxybenzoate + Oxygen <=> Maleylpyruvate (R02656, EC 1.13.11.4). Catalysed by gentisate 1,2-dioxygenase: MB84_06160, MB84_07900.
- 3-Fumarylpyruvate <=> Fumarate + Pyruvate. 3-Fumarylpyruvate + H2O <=> Fumarate + Pyruvate (R01085, EC 3.7.1.20). Catalysed by fumarylpyruvate hydrolase: MB84_07895, MB84_20415.
- 4-Hydroxybenzoate <=> Phenol. 4-Hydroxybenzoate <=> Phenol + CO2 (R01238, EC 4.1.1.61). Catalysed by flavin prenyltransferase: MB84_02030.
- 3,4-Dihydroxybenzoate <=> 3-Carboxy-cis,cis-muconate. 3,4-Dihydroxybenzoate + Oxygen <=> 3-Carboxy-cis,cis-muconate (R01631, EC 1.13.11.3). Catalysed by protocatechuate 3,4-dioxygenase, alpha subunit: MB84_09840; protocatechuate 3,4-dioxygenase, beta subunit: MB84_09835.
- Formate <=> CO2. Formate + NAD+ <=> H+ + CO2 + NADH (R00519, EC 1.17.1.9). Catalysed by formate dehydrogenase: MB84_25895; formate dehydrogenase major subunit: MB84_12130, MB84_12305, MB84_12310, MB84_15920; formate dehydrogenase iron-sulfur subunit: MB84_12135, MB84_12315, MB84_15915; formate dehydrogenase subunit delta: MB84_12125, MB84_15930; formate dehydrogenase subunit gamma: MB84_12140, MB84_12320, MB84_15910.
- 4-Hydroxybenzoate <=> 3,4-Dihydroxybenzoate. 4-Hydroxybenzoate + Oxygen + NADPH + H+ <=> 3,4-Dihydroxybenzoate + NADP+ + H2O (R01298, EC 1.14.13.2). Catalysed by p-hydroxybenzoate 3-monooxygenase: MB84_09865.
- Benzoyl-CoA <=> 2,3-Epoxy-2,3-dihydrobenzoyl-CoA. Benzoyl-CoA + NADPH + H+ + Oxygen <=> 2,3-Epoxy-2,3-dihydrobenzoyl-CoA + NADP+ + H2O (R09555, EC 1.14.13.208). Catalysed by benzoyl-CoA 2,3-epoxidase subunit A: MB84_21960; benzoyl-CoA 2,3-epoxidase subunit B: MB84_21965.
- 4-Hydroxybenzoate <=> 4-Hydroxybenzoyl-CoA. 4-Hydroxybenzoyl-CoA + H2O <=> 4-Hydroxybenzoate + CoA (R01301, EC 3.1.2.23). Catalysed by 4-hydroxybenzoyl-CoA thioesterase: MB84_21350.
- Benzoate <=> Benzoyl-CoA. ATP + Benzoate + CoA <=> AMP + Diphosphate + Benzoyl-CoA (R01422, EC 6.2.1.25). Catalysed by benzoate-CoA ligase: MB84_21990.
- 2,3-Dihydroxybenzoate <=> 3-Carboxy-2-hydroxymuconate semialdehyde. 2,3-Dihydroxybenzoate + Oxygen <=> 3-Carboxy-2-hydroxymuconate semialdehyde (R01507, EC 1.13.11.14). Catalysed by 2,3-dihydroxy-p-cumate/2,3-dihydroxybenzoate 3,4-dioxygenase: MB84_07825.
- 3-Hydroxybenzoate <=> 2,5-Dihydroxybenzoate. 3-Hydroxybenzoate + Oxygen + NADH + H+ <=> 2,5-Dihydroxybenzoate + NAD+ + H2O (R02589, EC 1.14.13.24). Catalysed by 3-hydroxybenzoate 6-monooxygenase: MB84_06150, MB84_07885.
- S-(Hydroxymethyl)glutathione <=> S-Formylglutathione. S-(Hydroxymethyl)glutathione + NAD+ <=> S-Formylglutathione + NADH + H+ (R06983, EC 1.1.1.284). Catalysed by S-(hydroxymethyl)glutathione dehydrogenase / alcohol dehydrogenase: MB84_00480.
- S-Formylglutathione <=> Formate. S-Formylglutathione + H2O <=> Formate + Glutathione (R00527, EC 3.1.2.12). Catalysed by S-formylglutathione hydrolase: MB84_14570.
- 3-Hydroxybenzaldehyde <=> 3-Hydroxybenzoate. 3-Hydroxybenzaldehyde + NAD+ + H2O <=> 3-Hydroxybenzoate + NADH + H+ (R07667, EC 1.2.1.28). Catalysed by benzaldehyde dehydrogenase (NAD): MB84_05680.
- 4-Hydroxybenzaldehyde <=> 4-Hydroxybenzoate. 4-Hydroxybenzaldehyde + NAD+ + H2O <=> 4-Hydroxybenzoate + NADH + H+ (R01293, EC 1.2.1.28). Catalysed by benzaldehyde dehydrogenase (NAD): MB84_05680.
- D-Gluconic acid <=> 2-Keto-D-gluconic acid. D-Gluconic acid + NADP+ <=> 2-Keto-D-gluconic acid + NADPH + H+ (R01739, EC 1.1.1.215). Catalysed by glyoxylate/hydroxypyruvate/2-ketogluconate reductase: MB84_00240, MB84_09010.
- D-Gluconic acid <=> 2-Keto-D-gluconic acid. D-Gluconic acid + FAD <=> 2-Keto-D-gluconic acid + FADH2 (R01741, EC 1.1.99.3). Catalysed by gluconate 2-dehydrogenase alpha chain: MB84_12780; gluconate 2-dehydrogenase gamma chain: MB84_12775.
- L-Aspartate 4-semialdehyde <=> (2S,4S)-4-Hydroxy-2,3,4,5-tetrahydrodipicolinate. L-Aspartate 4-semialdehyde + Pyruvate <=> (2S,4S)-4-Hydroxy-2,3,4,5-tetrahydrodipicolinate + H2O (R10147, EC 4.3.3.7). Catalysed by 4-hydroxy-tetrahydrodipicolinate synthase: MB84_10280, MB84_11125, MB84_13450, MB84_17465, MB84_17720.
- 2-Oxohept-3-enedioate <=> 2,4-Dihydroxyhept-2-enedioate. 2-Oxohept-3-enedioate + H2O <=> 2,4-Dihydroxyhept-2-enedioate (R04132, EC 4.2.1.-). Catalysed by 2-oxo-hept-3-ene-1,7-dioate hydratase: MB84_03045.
- 3-Hydroxypimeloyl-CoA <=> 3-Oxopimeloyl-CoA. 3-Hydroxypimeloyl-CoA + NAD+ <=> 3-Oxopimeloyl-CoA + NADH + H+ (R05305, EC 1.1.1.35). Catalysed by 3-hydroxyacyl-CoA dehydrogenase: MB84_08845, MB84_18315.
- 3-Oxopimeloyl-CoA <=> Glutaryl-CoA. 3-Oxopimeloyl-CoA + CoA <=> Glutaryl-CoA + Acetyl-CoA (R05586, EC 2.3.1.16). Catalysed by acetyl-CoA acyltransferase: MB84_08850, MB84_16670.
- Xanthine <=> Urate. Xanthine + NAD+ + H2O <=> Urate + NADH + H+ (R02103, EC 1.17.1.4). Catalysed by xanthine dehydrogenase small subunit: MB84_21650; xanthine dehydrogenase large subunit: MB84_21655.
- 5-Hydroxyisourate <=> 5-Hydroxy-2-oxo-4-ureido-2,5-dihydro-1H-imidazole-5-carboxylate. 5-Hydroxyisourate + H2O <=> 5-Hydroxy-2-oxo-4-ureido-2,5-dihydro-1H-imidazole-5-carboxylate (R06601, EC 3.5.2.17). Catalysed by 5-hydroxyisourate hydrolase: MB84_15710.
- (S)-Allantoin <=> Allantoate. (S)-Allantoin + H2O <=> Allantoate (R02425, EC 3.5.2.5). Catalysed by allantoinase: MB84_15650.
- Allantoate <=> (S)-Ureidoglycolate + Urea. Allantoate + H2O <=> (S)-Ureidoglycolate + Urea (R02422, EC 3.5.3.4). Catalysed by allantoicase: MB84_15660, MB84_21335.
- Urea <=> HCO3- + Ammonia. Urea + 2 H2O <=> HCO3- + 2 Ammonia (R13420, EC 3.5.1.5). Catalysed by urease subunit alpha: MB84_05905, MB84_27725; urease subunit beta: MB84_05910, MB84_27730; urease subunit gamma: MB84_05920, MB84_27735.
- Ammonia <=> L-Glutamine. ATP + L-Glutamate + Ammonia <=> ADP + Orthophosphate + L-Glutamine (R00253, EC 6.3.1.2). Catalysed by glutamine synthetase: MB84_14655.
- (S)-Ureidoglycine <=> (S)-Ureidoglycolate. (S)-Ureidoglycine + H2O <=> (S)-Ureidoglycolate + Ammonia (R05554, EC 3.5.3.26). Catalysed by (S)-ureidoglycine aminohydrolase: MB84_17540.
- Urate <=> 5-Hydroxyisourate. Urate + NADH + H+ + Oxygen <=> 5-Hydroxyisourate + NAD+ + H2O (R09514, EC 1.14.13.113). Catalysed by FAD-dependent urate hydroxylase: MB84_23090, MB84_29035.
- Acrylic acid <=> Acrylamide. Acrylic acid + Ammonia <=> Acrylamide + H2O (R05551, EC 3.5.1.4). Catalysed by amidase: MB84_17685, amiE (MB84_19820).
- O-Succinyl-L-homoserine + Hydrogen sulfide <=> L-Homocysteine + Succinate (R01288, EC 2.5.1.-). Catalysed by O-succinylhomoserine sulfhydrylase: MB84_13830.
- Hydrogen sulfide <=> Polysulfide. n Hydrogen sulfide + n Quinone <=> Polysulfide + n Hydroquinone (R10152, EC 1.8.5.4). Catalysed by sulfide:quinone oxidoreductase: MB84_15800.
- 3-Oxoadipate <=> 3-Oxoadipyl-CoA. Succinyl-CoA + 3-Oxoadipate <=> Succinate + 3-Oxoadipyl-CoA (R02990, EC 2.8.3.6). Catalysed by 3-oxoadipate CoA-transferase, alpha subunit: MB84_08295; 3-oxoadipate CoA-transferase, beta subunit: MB84_08290.
- Anthranilate <=> Anthraniloyl-CoA. ATP + Anthranilate + CoA <=> AMP + Diphosphate + Anthraniloyl-CoA (R00982, EC 6.2.1.32). Catalysed by 2-aminobenzoate-CoA ligase: MB84_21355.
- Anthraniloyl-CoA <=> 2-Amino-5-oxocyclohex-1-enecarbonyl-CoA. Anthraniloyl-CoA + Oxygen + 2 NADH + 2 H+ <=> 2-Amino-5-oxocyclohex-1-enecarbonyl-CoA + H2O + 2 NAD+ (R03998, EC 1.14.13.40). Catalysed by anthraniloyl-CoA monooxygenase: MB84_21375.
- Anthraniloyl-CoA <=> 2-Amino-5-oxocyclohex-1-enecarbonyl-CoA. Anthraniloyl-CoA + Oxygen + 2 NADPH + 2 H+ <=> 2-Amino-5-oxocyclohex-1-enecarbonyl-CoA + H2O + 2 NADP+ (R03999, EC 1.14.13.40). Catalysed by anthraniloyl-CoA monooxygenase: MB84_21375.
- Thiosulfate <=> Sulfite. Thiosulfate + Cyanide ion <=> Sulfite + Thiocyanate (R01931, EC 2.8.1.1). Catalysed by thiosulfate/3-mercaptopyruvate sulfurtransferase: MB84_19775, MB84_20870.
- Parapyruvate <=> Pyruvate. Parapyruvate <=> 2 Pyruvate (R00008, EC 4.1.3.17). Catalysed by 4-hydroxy-4-methyl-2-oxoglutarate aldolase: MB84_05750, MB84_08040, MB84_08045.
- D-Glucose 1-phosphate <=> UDP-glucose. UTP + D-Glucose 1-phosphate <=> Diphosphate + UDP-glucose (R00289, EC 2.7.7.9). Catalysed by UTP--glucose-1-phosphate uridylyltransferase: MB84_20930.
- UDP-glucose <=> UDP-glucuronate. UDP-glucose + H2O + 2 NAD+ <=> UDP-glucuronate + 2 NADH + 2 H+ (R00286, EC 1.1.1.22). Catalysed by UDPglucose 6-dehydrogenase: MB84_10810.
- 4-Carboxy-4-hydroxy-2-oxoadipate <=> Pyruvate + Oxaloacetate. 4-Carboxy-4-hydroxy-2-oxoadipate <=> Oxaloacetate + Pyruvate (R00350, EC 4.1.3.17). Catalysed by 4-hydroxy-4-methyl-2-oxoglutarate aldolase: MB84_05750, MB84_08040, MB84_08045.
- O-Phospho-L-serine <=> L-Serine. O-Phospho-L-serine + H2O <=> L-Serine + Orthophosphate (R00582, EC 3.1.3.3). Catalysed by phosphoserine phosphatase: MB84_18760.
